Model Exported from COBRA Toolbox (emilpaulitz/PCM): MetaCyc:5-deoxystrigol biosynthesis
Organism: an organism or community that the file does not name
6 reactions and 3 genes.

1. beta-carotene 9-cis-all-trans isomerase, EC 5.2.1.14
   beta-Carotene + 136.574 prot_Q7XA78 → 9-cis-beta-Carotene  (chloroplast)
   Genes: At1g03055
   Rhea 34455, 34456; KEGG R10282; MetaNetX MNXR113639

2. beta-carotene 9-cis-all-trans isomerase (reversible), EC 5.2.1.14
   9-cis-beta-Carotene + 136.574 prot_Q7XA78 → beta-Carotene  (chloroplast)
   Genes: At1g03055
   Rhea 34455, 34456; KEGG R10282; MetaNetX MNXR113639

3. 9-cis-beta-carotene:O2 oxidoreductase (9',10'-cleaving), EC 1.13.11.68
   O2, oxygen + 9-cis-beta-Carotene + 3.75721 prot_Q7XJM2 → beta-Ionone + 9-cis-10'-Apo-beta-carotenal  (chloroplast)
   Genes: At2g44990
   Rhea 34399, 34400; KEGG R10557; MetaNetX MNXR113887

4. 9-cis-beta-carotene:O2 oxidoreductase (9',10'-cleaving) (reversible), EC 1.13.11.68
   beta-Ionone + 9-cis-10'-Apo-beta-carotenal + 2.85794 prot_Q7XJM2 → O2, oxygen + 9-cis-beta-Carotene  (chloroplast)
   Genes: At2g44990
   Rhea 34399, 34400; KEGG R10557; MetaNetX MNXR113887

5. 9-cis-10'-apo-beta-carotenal:O2 oxidoreductase (14,15-cleaving, carlactone-forming), EC 1.13.11.69
   2 O2, oxygen + 9-cis-10'-Apo-beta-carotenal + 1.38154 prot_Q8VY26 → Carlactone + (2E,4E,6E)-7-Hydroxy-4-methylhepta-2,4,6-trienal  (chloroplast)
   Genes: At4g32810
   Rhea 34403, 34404; KEGG R10558; MetaNetX MNXR196378

6. 9-cis-10'-apo-beta-carotenal:O2 oxidoreductase (14,15-cleaving, carlactone-forming) (reversible), EC 1.13.11.69
   Carlactone + (2E,4E,6E)-7-Hydroxy-4-methylhepta-2,4,6-trienal + 2.99764 prot_Q8VY26 → 2 O2, oxygen + 9-cis-10'-Apo-beta-carotenal  (chloroplast)
   Genes: At4g32810
   Rhea 34403, 34404; KEGG R10558; MetaNetX MNXR196378

Genes: At1g03055, At2g44990, At4g32810